One subsystem of Shewanella_sediminis_HAW-EB3_SEED_model (yw595/SEED), a genome-scale metabolic model of Shewanella sediminis: 8 reactions and 9 genes.

- 3 H2O + GTP => PPi + Formate + H+ + 2,5-Diamino-6-(5'-phosphoribosylamino)-4-pyrimidineone in the cytosol. GTP 7,8-8,9-dihydrolase (pyrophosphate-forming) (EC 3.5.4.25), encoded by (peg.1343) or (peg.1706).
- H2O + H+ + 2,5-Diamino-6-(5'-phosphoribosylamino)-4-pyrimidineone => NH3 + 5-Amino-6--5-phosphoribosylaminouracil in the cytosol. 2,5-Diamino-6-hydroxy-4-(5-phosphoribosylamino)-pyrimidine (EC 3.5.4.26), encoded by (peg.1220) or (peg.1341).
- NADP + 5-Amino-6--5-phosphoribitylaminouracil <=> NADPH + H+ + 5-Amino-6--5-phosphoribosylaminouracil in the cytosol. 5-amino-6-(5-phosphoribitylamino)uracil:NADP+ 1'-oxidoreductase (EC 1.1.1.193), encoded by peg.1341.
- D-Ribulose5-phosphate => Formate + H+ + 3-4-dihydroxy-2-butanone4-phosphate in the cytosol. 3,4-Dihydroxy-2-butanone 4-phosphate synthase (EC 4.1.99.12), encoded by peg.4649.
- 4--1-D-Ribitylamino-5-aminouracil + 3-4-dihydroxy-2-butanone4-phosphate <=> 2 H2O + Phosphate + H+ + 6-7-Dimethyl-8--1-D-ribityllumazine in the cytosol. 6,7-Dimethyl-8-(1-D-ribityl)lumazine:6,7-dimethyl-8-(1-D-ribityl) (EC 2.5.1.78), encoded by peg.1344.
- 2 6-7-Dimethyl-8--1-D-ribityllumazine => Riboflavin + 4--1-D-Ribitylamino-5-aminouracil in the cytosol. 6,7-Dimethyl-8-(1-D-ribityl)lumazine:6,7-dimethyl-8-(1-D-ribityl) (EC 2.5.1.9), encoded by (peg.1342) or (peg.2258).
- ATP + Riboflavin <=> ADP + FMN in the cytosol. ATP:riboflavin 5'-phosphotransferase (EC 2.7.1.26), encoded by peg.1261.
- ATP + FMN => PPi + FAD in the cytosol. ATP:FMN adenylyltransferase (EC 2.7.7.2), encoded by peg.1261.

Subsystem: Riboflavin, FMN and FAD metabolism